Pathway: Fatty acid metabolism - Zymomonas mobilis subsp. mobilis CP4 = NRRL B-14023
KEGG pathway zmi01212
Organism: Zymomonas mobilis subsp. mobilis CP4 = NRRL B-14023 (Prokaryotes > Bacteria > Alphaproteobacteria > Zymomonas)
The steps and any description are KEGG's general ones. This genome's genes are matched to them by orthology.
Class: Pathway map

[Fatty acid biosynthesis, elongation (module M00083, complete in this genome)]
(1) Acetyl-[acyl-carrier protein] + Malonyl-[acyl-carrier protein] => Acetoacetyl-[acp]. Acetyl-[acyl-carrier protein] + Malonyl-[acyl-carrier protein] <=> Acetoacetyl-[acp] + CO2 + Acyl-carrier protein (R04355, EC 2.3.1.179). Catalysed by 3-oxoacyl-[acyl-carrier-protein] synthase II: ZCP4_0062.
(2) Acetoacetyl-[acp] => (3R)-3-Hydroxybutanoyl-[acyl-carrier protein]. (3R)-3-Hydroxybutanoyl-[acyl-carrier protein] + NADP+ <=> Acetoacetyl-[acp] + NADPH + H+ (R04533, EC 1.1.1.100). Catalysed by 3-oxoacyl-[acyl-carrier protein] reductase: ZCP4_0112, ZCP4_1857.
(3) (3R)-3-Hydroxybutanoyl-[acyl-carrier protein] => But-2-enoyl-[acyl-carrier protein]. (3R)-3-Hydroxybutanoyl-[acyl-carrier protein] <=> But-2-enoyl-[acyl-carrier protein] + H2O (R04428, EC 4.2.1.59). Catalysed by 3-hydroxyacyl-[acyl-carrier-protein] dehydratase: ZCP4_0185.
(4) But-2-enoyl-[acyl-carrier protein] => Butyryl-[acp]. Butyryl-[acp] + NAD+ <=> But-2-enoyl-[acyl-carrier protein] + NADH + H+ (R04429, EC 1.3.1.9). Catalysed by enoyl-[acyl-carrier protein] reductase I: ZCP4_1470; enoyl-[acyl-carrier protein] reductase II: ZCP4_1508. Alternatively: Butyryl-[acp] + NADP+ <=> But-2-enoyl-[acyl-carrier protein] + NADPH + H+ (R04430, EC 1.3.1.10). Catalysed by enoyl-[acyl-carrier protein] reductase I: ZCP4_1470.
(5) Butyryl-[acp] + Malonyl-[acyl-carrier protein] => 3-Oxohexanoyl-[acp]. Butyryl-[acp] + Malonyl-[acyl-carrier protein] <=> 3-Oxohexanoyl-[acp] + CO2 + Acyl-carrier protein (R04952, EC 2.3.1.179). Catalysed by 3-oxoacyl-[acyl-carrier-protein] synthase II: ZCP4_0062.
(6) 3-Oxohexanoyl-[acp] => (3R)-3-Hydroxyhexanoyl-[acyl-carrier protein]. (3R)-3-Hydroxyhexanoyl-[acyl-carrier protein] + NADP+ <=> 3-Oxohexanoyl-[acp] + NADPH + H+ (R04953, EC 1.1.1.100). Catalysed by 3-oxoacyl-[acyl-carrier protein] reductase: ZCP4_0112, ZCP4_1857.
(7) (3R)-3-Hydroxyhexanoyl-[acyl-carrier protein] => trans-Hex-2-enoyl-[acp]. (3R)-3-Hydroxyhexanoyl-[acyl-carrier protein] <=> trans-Hex-2-enoyl-[acp] + H2O (R04954, EC 4.2.1.59). Catalysed by 3-hydroxyacyl-[acyl-carrier-protein] dehydratase: ZCP4_0185.
(8) trans-Hex-2-enoyl-[acp] => Hexanoyl-[acp]. Hexanoyl-[acp] + NAD+ <=> trans-Hex-2-enoyl-[acp] + NADH + H+ (R04955, EC 1.3.1.9). Catalysed by enoyl-[acyl-carrier protein] reductase I: ZCP4_1470; enoyl-[acyl-carrier protein] reductase II: ZCP4_1508. Alternatively: Hexanoyl-[acp] + NADP+ <=> trans-Hex-2-enoyl-[acp] + NADPH + H+ (R04956, EC 1.3.1.10). Catalysed by enoyl-[acyl-carrier protein] reductase I: ZCP4_1470.
(9) Hexanoyl-[acp] + Malonyl-[acyl-carrier protein] => 3-Oxooctanoyl-[acp]. Hexanoyl-[acp] + Malonyl-[acyl-carrier protein] <=> 3-Oxooctanoyl-[acp] + CO2 + Acyl-carrier protein (R04957, EC 2.3.1.179). Catalysed by 3-oxoacyl-[acyl-carrier-protein] synthase II: ZCP4_0062.
(10) 3-Oxooctanoyl-[acp] => (3R)-3-Hydroxyoctanoyl-[acyl-carrier protein]. (3R)-3-Hydroxyoctanoyl-[acyl-carrier protein] + NADP+ <=> 3-Oxooctanoyl-[acp] + NADPH + H+ (R04536, EC 1.1.1.100). Catalysed by 3-oxoacyl-[acyl-carrier protein] reductase: ZCP4_0112, ZCP4_1857.
(11) (3R)-3-Hydroxyoctanoyl-[acyl-carrier protein] => trans-Oct-2-enoyl-[acp]. (3R)-3-Hydroxyoctanoyl-[acyl-carrier protein] <=> trans-Oct-2-enoyl-[acp] + H2O (R04537, EC 4.2.1.59). Catalysed by 3-hydroxyacyl-[acyl-carrier-protein] dehydratase: ZCP4_0185.
(12) trans-Oct-2-enoyl-[acp] => Octanoyl-[acp]. Octanoyl-[acp] + NAD+ <=> trans-Oct-2-enoyl-[acp] + NADH + H+ (R04958, EC 1.3.1.9). Catalysed by enoyl-[acyl-carrier protein] reductase I: ZCP4_1470; enoyl-[acyl-carrier protein] reductase II: ZCP4_1508. Alternatively: Octanoyl-[acp] + NADP+ <=> trans-Oct-2-enoyl-[acp] + NADPH + H+ (R04959, EC 1.3.1.10). Catalysed by enoyl-[acyl-carrier protein] reductase I: ZCP4_1470.
(13) Octanoyl-[acp] + Malonyl-[acyl-carrier protein] => 3-Oxodecanoyl-[acp]. Octanoyl-[acp] + Malonyl-[acyl-carrier protein] <=> 3-Oxodecanoyl-[acp] + CO2 + Acyl-carrier protein (R04960, EC 2.3.1.179). Catalysed by 3-oxoacyl-[acyl-carrier-protein] synthase II: ZCP4_0062.
(14) 3-Oxodecanoyl-[acp] => (3R)-3-Hydroxydecanoyl-[acyl-carrier protein]. (3R)-3-Hydroxydecanoyl-[acyl-carrier protein] + NADP+ <=> 3-Oxodecanoyl-[acp] + NADPH (R04534, EC 1.1.1.100). Catalysed by 3-oxoacyl-[acyl-carrier protein] reductase: ZCP4_0112, ZCP4_1857.
(15) (3R)-3-Hydroxydecanoyl-[acyl-carrier protein] => trans-Dec-2-enoyl-[acp]. (3R)-3-Hydroxydecanoyl-[acyl-carrier protein] <=> trans-Dec-2-enoyl-[acp] + H2O (R04535, EC 4.2.1.59). Catalysed by 3-hydroxyacyl-[acyl-carrier-protein] dehydratase: ZCP4_0185.
(16) trans-Dec-2-enoyl-[acp] => Decanoyl-[acp]. Decanoyl-[acp] + NAD+ <=> trans-Dec-2-enoyl-[acp] + NADH + H+ (R04961, EC 1.3.1.9). Catalysed by enoyl-[acyl-carrier protein] reductase I: ZCP4_1470; enoyl-[acyl-carrier protein] reductase II: ZCP4_1508. Alternatively: Decanoyl-[acp] + NADP+ <=> trans-Dec-2-enoyl-[acp] + NADPH + H+ (R04962, EC 1.3.1.10). Catalysed by enoyl-[acyl-carrier protein] reductase I: ZCP4_1470.
(17) Decanoyl-[acp] + Malonyl-[acyl-carrier protein] => 3-Oxododecanoyl-[acp]. Decanoyl-[acp] + Malonyl-[acyl-carrier protein] <=> 3-Oxododecanoyl-[acp] + CO2 + Acyl-carrier protein (R04963, EC 2.3.1.179). Catalysed by 3-oxoacyl-[acyl-carrier-protein] synthase II: ZCP4_0062.
(18) 3-Oxododecanoyl-[acp] => (3R)-3-Hydroxydodecanoyl-[acyl-carrier protein]. (3R)-3-Hydroxydodecanoyl-[acyl-carrier protein] + NADP+ <=> 3-Oxododecanoyl-[acp] + NADPH + H+ (R04964, EC 1.1.1.100). Catalysed by 3-oxoacyl-[acyl-carrier protein] reductase: ZCP4_0112, ZCP4_1857.
(19) (3R)-3-Hydroxydodecanoyl-[acyl-carrier protein] => trans-Dodec-2-enoyl-[acp]. (3R)-3-Hydroxydodecanoyl-[acyl-carrier protein] <=> trans-Dodec-2-enoyl-[acp] + H2O (R04965, EC 4.2.1.59). Catalysed by 3-hydroxyacyl-[acyl-carrier-protein] dehydratase: ZCP4_0185.
(20) trans-Dodec-2-enoyl-[acp] => Dodecanoyl-[acyl-carrier protein]. Dodecanoyl-[acyl-carrier protein] + NAD+ <=> trans-Dodec-2-enoyl-[acp] + NADH + H+ (R04724, EC 1.3.1.9). Catalysed by enoyl-[acyl-carrier protein] reductase I: ZCP4_1470; enoyl-[acyl-carrier protein] reductase II: ZCP4_1508. Alternatively: Dodecanoyl-[acyl-carrier protein] + NADP+ <=> trans-Dodec-2-enoyl-[acp] + NADPH + H+ (R04725, EC 1.3.1.10). Catalysed by enoyl-[acyl-carrier protein] reductase I: ZCP4_1470.
(21) Dodecanoyl-[acyl-carrier protein] + Malonyl-[acyl-carrier protein] => 3-Oxotetradecanoyl-[acp]. Dodecanoyl-[acyl-carrier protein] + Malonyl-[acyl-carrier protein] <=> 3-Oxotetradecanoyl-[acp] + CO2 + Acyl-carrier protein (R04726, EC 2.3.1.179). Catalysed by 3-oxoacyl-[acyl-carrier-protein] synthase II: ZCP4_0062.
(22) 3-Oxotetradecanoyl-[acp] => (3R)-3-Hydroxytetradecanoyl-[acyl-carrier protein]. (3R)-3-Hydroxytetradecanoyl-[acyl-carrier protein] + NADP+ <=> 3-Oxotetradecanoyl-[acp] + NADPH + H+ (R04566, EC 1.1.1.100). Catalysed by 3-oxoacyl-[acyl-carrier protein] reductase: ZCP4_0112, ZCP4_1857.
(23) (3R)-3-Hydroxytetradecanoyl-[acyl-carrier protein] => trans-Tetradec-2-enoyl-[acp]. (3R)-3-Hydroxytetradecanoyl-[acyl-carrier protein] <=> trans-Tetradec-2-enoyl-[acp] + H2O (R04568, EC 4.2.1.59). Catalysed by 3-hydroxyacyl-[acyl-carrier-protein] dehydratase: ZCP4_0185.
(24) trans-Tetradec-2-enoyl-[acp] => Tetradecanoyl-[acp]. Tetradecanoyl-[acp] + NAD+ <=> trans-Tetradec-2-enoyl-[acp] + NADH + H+ (R04966, EC 1.3.1.9). Catalysed by enoyl-[acyl-carrier protein] reductase I: ZCP4_1470; enoyl-[acyl-carrier protein] reductase II: ZCP4_1508. Alternatively: Tetradecanoyl-[acp] + NADP+ <=> trans-Tetradec-2-enoyl-[acp] + NADPH + H+ (R04967, EC 1.3.1.10). Catalysed by enoyl-[acyl-carrier protein] reductase I: ZCP4_1470.
(25) Tetradecanoyl-[acp] + Malonyl-[acyl-carrier protein] => 3-Oxohexadecanoyl-[acp]. Tetradecanoyl-[acp] + Malonyl-[acyl-carrier protein] <=> 3-Oxohexadecanoyl-[acp] + CO2 + Acyl-carrier protein (R04968, EC 2.3.1.179). Catalysed by 3-oxoacyl-[acyl-carrier-protein] synthase II: ZCP4_0062.
(26) 3-Oxohexadecanoyl-[acp] => (3R)-3-Hydroxypalmitoyl-[acyl-carrier protein]. (3R)-3-Hydroxypalmitoyl-[acyl-carrier protein] + NADP+ <=> 3-Oxohexadecanoyl-[acp] + NADPH + H+ (R04543, EC 1.1.1.100). Catalysed by 3-oxoacyl-[acyl-carrier protein] reductase: ZCP4_0112, ZCP4_1857.
(27) (3R)-3-Hydroxypalmitoyl-[acyl-carrier protein] => trans-Hexadec-2-enoyl-[acp]. (3R)-3-Hydroxypalmitoyl-[acyl-carrier protein] <=> trans-Hexadec-2-enoyl-[acp] + H2O (R04544, EC 4.2.1.59). Catalysed by 3-hydroxyacyl-[acyl-carrier-protein] dehydratase: ZCP4_0185.
(28) trans-Hexadec-2-enoyl-[acp] => Hexadecanoyl-[acp]. Hexadecanoyl-[acp] + NAD+ <=> trans-Hexadec-2-enoyl-[acp] + NADH + H+ (R04969, EC 1.3.1.9). Catalysed by enoyl-[acyl-carrier protein] reductase I: ZCP4_1470; enoyl-[acyl-carrier protein] reductase II: ZCP4_1508. Alternatively: Hexadecanoyl-[acp] + NADP+ <=> trans-Hexadec-2-enoyl-[acp] + NADPH + H+ (R04970, EC 1.3.1.10). Catalysed by enoyl-[acyl-carrier protein] reductase I: ZCP4_1470.

[Fatty acid biosynthesis, initiation (module M00082, complete in this genome)]
(1) Acetyl-CoA => Malonyl-CoA. ATP + Acetyl-CoA + HCO3- <=> ADP + Orthophosphate + Malonyl-CoA (R00742, EC 6.4.1.2). Catalysed by acetyl-CoA carboxylase, biotin carboxylase subunit: ZCP4_0563; acetyl-CoA carboxylase carboxyl transferase subunit alpha: ZCP4_0684; acetyl-CoA carboxylase carboxyl transferase subunit beta: ZCP4_0699; acetyl-CoA carboxylase biotin carboxyl carrier protein: ZCP4_0562.
(2) Malonyl-CoA => Malonyl-[acyl-carrier protein]. Malonyl-CoA + Acyl-carrier protein <=> CoA + Malonyl-[acyl-carrier protein] (R01626, EC 2.3.1.39). Catalysed by [acyl-carrier-protein] S-malonyltransferase: ZCP4_0111.
(3) From the substrate of step 1: Acetyl-CoA => Acetyl-[acyl-carrier protein]. Reaction R01624. No gene is listed for this step.
(4) Acetyl-[acyl-carrier protein] + Malonyl-[acyl-carrier protein] => Acetoacetyl-[acp]. Reaction R04355 (ZCP4_0062), as in step 1 of module M00083.
* Alternative to steps 3-4: Acetyl-CoA + Malonyl-[acyl-carrier protein] => Acetoacetyl-[acp]. Acetyl-CoA + Malonyl-[acyl-carrier protein] <=> Acetoacetyl-[acp] + CoA + CO2 (R10707, EC 2.3.1.180). Catalysed by 3-oxoacyl-[acyl-carrier-protein] synthase III: ZCP4_1284.

[Further reactions]
* Palmitoyl-CoA => trans-Hexadec-2-enoyl-CoA. Palmitoyl-CoA + FAD <=> trans-Hexadec-2-enoyl-CoA + FADH2 (R01279, EC 1.3.8.7). Catalysed by acyl-CoA dehydrogenase: ZCP4_0798.
* Tetradecanoyl-CoA => trans-Tetradec-2-enoyl-CoA. Tetradecanoyl-CoA + FAD <=> trans-Tetradec-2-enoyl-CoA + FADH2 (R03990, EC 1.3.8.7). Catalysed by acyl-CoA dehydrogenase: ZCP4_0798.
* Lauroyl-CoA => 2-trans-Dodecenoyl-CoA. Lauroyl-CoA + FAD <=> 2-trans-Dodecenoyl-CoA + FADH2 (R03857, EC 1.3.8.7). Catalysed by acyl-CoA dehydrogenase: ZCP4_0798.
* Decanoyl-CoA => trans-Dec-2-enoyl-CoA. Decanoyl-CoA + FAD <=> trans-Dec-2-enoyl-CoA + FADH2 (R04754, EC 1.3.8.7). Catalysed by acyl-CoA dehydrogenase: ZCP4_0798.
* Octanoyl-CoA => trans-Oct-2-enoyl-CoA. Octanoyl-CoA + FAD <=> trans-Oct-2-enoyl-CoA + FADH2 (R03777, EC 1.3.8.7). Catalysed by acyl-CoA dehydrogenase: ZCP4_0798.
* Hexanoyl-CoA => trans-Hex-2-enoyl-CoA. Hexanoyl-CoA + FAD <=> trans-Hex-2-enoyl-CoA + FADH2 (R04751, EC 1.3.8.7). Catalysed by acyl-CoA dehydrogenase: ZCP4_0798.
* Butanoyl-CoA <=> Crotonoyl-CoA. Butanoyl-CoA + FAD <=> FADH2 + Crotonoyl-CoA (R01175, EC 1.3.8.7). Catalysed by acyl-CoA dehydrogenase: ZCP4_0798.
* Hexadecanoyl-[acp] => 3-Oxostearoyl-[acp]. Hexadecanoyl-[acp] + Malonyl-[acyl-carrier protein] <=> 3-Oxostearoyl-[acp] + Acyl-carrier protein + CO2 (R07762, EC 2.3.1.179). Catalysed by 3-oxoacyl-[acyl-carrier-protein] synthase II: ZCP4_0062.
* 3-Oxostearoyl-[acp] => (3R)-3-Hydroxyoctadecanoyl-[acyl-carrier protein]. 3-Oxostearoyl-[acp] + NADPH + H+ <=> (3R)-3-Hydroxyoctadecanoyl-[acyl-carrier protein] + NADP+ (R07763, EC 1.1.1.100). Catalysed by 3-oxoacyl-[acyl-carrier protein] reductase: ZCP4_0112, ZCP4_1857.
* (3R)-3-Hydroxyoctadecanoyl-[acyl-carrier protein] => (2E)-Octadecenoyl-[acp]. (3R)-3-Hydroxyoctadecanoyl-[acyl-carrier protein] <=> (2E)-Octadecenoyl-[acp] + H2O (R07764, EC 2.3.1.-, 4.2.1.-). Catalysed by 3-hydroxyacyl-[acyl-carrier-protein] dehydratase: ZCP4_0185.
* (2E)-Octadecenoyl-[acp] => Octadecanoyl-[acyl-carrier protein]. (2E)-Octadecenoyl-[acp] + NADH + H+ <=> Octadecanoyl-[acyl-carrier protein] + NAD+ (R07765, EC 1.3.1.9). Catalysed by enoyl-[acyl-carrier protein] reductase I: ZCP4_1470; enoyl-[acyl-carrier protein] reductase II: ZCP4_1508.

[Modules complete in this genome]
* Fatty acid biosynthesis, initiation (M00082)
* Fatty acid biosynthesis, elongation (M00083)
